all_models_refined (auz107/DS_Lab): Embden-Meyerhoff-Parnas Pathway
Organism: Aspergillus niger
17 reactions.

1. Hexokinase (hxk) (7)
   ATP + alpha-D-Glucose => ADP + alpha-D-Glucose 6-phosphate

2. Glucose-6-phosphate isomerase (9)
   alpha-D-Glucose 6-phosphate <=> beta-D-Fructose 6-phosphate

3. Glucose-6-phosphate isomerase (10)
   beta-D-Glucose 6-phosphate <=> beta-D-Fructose 6-phosphate

4. 6-phosphofructokinase (Phosphofructokinase I, pfkA) (12)
   ATP + beta-D-Fructose 6-phosphate => ADP + beta-D-Fructose 1,6-bisphosphate

5. Fructose-2,6-bisphosphatase (13)
   beta-D-Fructose 1,6-bisphosphate + H2O => beta-D-Fructose 6-phosphate + Orthophosphate

6. Fructose-bisphosphate aldolase (14)
   beta-D-Fructose 1,6-bisphosphate <=> D-Glyceraldehyde 3-phosphate + Glycerone phosphate

7. Triosephosphate isomerase (tpiA) (15)
   Glycerone phosphate <=> D-Glyceraldehyde 3-phosphate

8. Glyceraldehyde 3-phosphate dehydrogenase (gpdA) (16)
   NAD(+) + Orthophosphate + D-Glyceraldehyde 3-phosphate <=> 1,3-Bisphospho-D-glycerate + NADH

9. Phosphoglycerate kinase (17)
   1,3-Bisphospho-D-glycerate + ADP <=> 3-Phospho-D-glycerate + ATP

10. Phosphoglycerate mutase (18)
   3-Phospho-D-glycerate <=> 2-Phospho-D-glycerate

11. Phosphopyruvate hydratase (enolase) (19)
   2-Phospho-D-glycerate <=> H2O + Phosphoenolpyruvate

12. Pyruvate kinase (pkiA) (20)
   ADP + Phosphoenolpyruvate => ATP + Pyruvate

13. Pyruvate carboxylase (pyc) (21)
   ATP + CO2 + H2O + Pyruvate => ADP + Oxaloacetate + Orthophosphate

14. Phosphoenolpyruvate carboxykinase (ATP) (23)
   ATP + Oxaloacetate => ADP + CO2 + Phosphoenolpyruvate

15. Glucose-6-phosphate isomerase (11)
   alpha-D-Glucose 6-phosphate <=> beta-D-Glucose 6-phosphate

16. Glucokinase (glkA) (8)
   ATP + beta-D-Glucose => ADP + beta-D-Glucose 6-phosphate

17. Pyruvate carboxylase (22)
   ATP + CO2 + H2O + Pyruvate => ADP + Oxaloacetate + Orthophosphate